490.259 (emmamglass/ProbioticsAndWomensHealth): Aminobenzoate degradation
Organism: Neisseria sicca
4 reactions and 5 genes.
The model file names no subsystems; reactions are grouped by the subsystem or pathway that their identifiers have in BiGG, VMH, KEGG or MetaCyc, so a group may be only a fragment of its pathway.
Gene identifiers with a prefix, such as dar:Daro_3329, appear to be sequence matches in KEGG and can belong to other species.

1. Nitrile aminohydrolase, EC 3.5.5.1
   Cyanobenzene + 2 H2O ⇌ Benzoate + NH3  (cytosol)
   Genes: dar:Daro_3329

2. vanillin:NAD oxidoreductase, EC 1.2.1.67
   Vanillin + H2O + NAD ⇌ Vanillate + NADH + 2 H+  (cytosol)
   Genes: phr:C6569_00880

3. Acylamide aminohydrolase, EC 3.5.1.4
   Benzamide + H2O → NH3 + Benzoate  (cytosol)
   Genes: vei:Veis_0353 or nsi:A6J88_02270

4. 4-Hydroxybenzoate Carboxy-Lyase (Phenol-Forming), EC 4.1.1.61
   4-Hydroxybenzoate + H+ → Phenol + CO2  (cytosol)
   Genes: nsi:A6J88_00295

Genes: dar:Daro_3329, phr:C6569_00880, vei:Veis_0353, nsi:A6J88_02270, nsi:A6J88_00295